Lipopolysaccharide biosynthesis in Janibacter terrae
Subsystem of 103817.8 (emmamglass/ProbioticsAndWomensHealth), a genome-scale metabolic model of Janibacter terrae. It holds 8 reactions and 6 genes.
The model file names no subsystems; reactions are grouped by the subsystem or pathway that their identifiers have in BiGG, VMH, KEGG or MetaCyc, so a group may be only a fragment of its pathway.
Identifiers like jte:ASJ30_08435 are KEGG genes, often of other species, which seem to stand in for this genome's matching genes.

1. sedoheptulose 7-phosphate isomerase (rxn13947_c), EC 5.3.1.28
   Sedoheptulose7-phosphate <=> D-Glycero-D-manno-heptose7-phosphate  (cytosol)
   Genes: jte:ASJ30_08435

2. D-glycero-alpha-D-manno-heptose 7-phosphate aldose-ketose-isomerase (rxn16611_c), EC 5.3.1.28
   Sedoheptulose7-phosphate <=> (5R)-5-[(1R)-1-hydroxy-2-(phosphonatooxy)ethyl]-alpha-D-lyxopyranose  (cytosol)
   Genes: jte:ASJ30_08435

3. ATP:D-glycero-alpha-D-manno-heptose 7-phosphate 1-phosphotransferase (rxn16612_c), EC 2.7.1.168
   ATP + (5R)-5-[(1R)-1-hydroxy-2-(phosphonatooxy)ethyl]-alpha-D-lyxopyranose <=> (5R)-5-[(1R)-1-hydroxy-2-(phosphonatooxy)ethyl]-1-O-phosphonato-alpha-D-lyxopyranose + ADP + H+  (cytosol)
   Genes: jte:ASJ30_08440

4. D-Glycero-Alpha-D-Manno-Heptose 1,7-Bisphosphate 7-Phosphohydrolase (rxn16613_c), EC 3.1.3.83
   (5R)-5-[(1R)-1-hydroxy-2-(phosphonatooxy)ethyl]-1-O-phosphonato-alpha-D-lyxopyranose + H2O <=> 1-O-phosphonato-D-glycero-alpha-D-manno-heptopyranose + Phosphate  (cytosol)
   Genes: jte:ASJ30_08430

5. D-Glycero-Beta-D-Manno-Heptose 1,7-Bisphosphate 7-Phosphohydrolase (rxn03919_c), EC 3.1.3.82
   D-Glycero-D-manno-heptose1-7-bisphosphate + H2O <=> D-Glycero-D-manno-heptose1-phosphate + Phosphate  (cytosol)
   Genes: jte:ASJ30_08430

6. LAUROYLACYLTRAN-RXN (rxn20026_c), EC 2.3.1.-, 2.3.1.241
   kdo2-lipid iva + Dodecanoyl-ACP <=> Lauroyl-KDO2-lipid IV(A) + ACP  (cytosol)
   Genes: rce:RC1_3612

7. Udp-2,3-Bis(3-Hydroxytetradecanoyl)Glucosamine:2,3-Bis-(3-Hydroxytetradecanoyl)-Alpha-D-Glucosaminyl-1-Phosphate 2,3-Bis(3-Hydroxytetradecanoyl)-Glucosaminyltransferase (rxn03159_c), EC 2.4.1.182
   UDP-2,3-bis(3-hydroxytetradecanoyl)glucosamine + Lipid X <=> Lipid A disaccharide + UDP  (cytosol)
   Genes: bacc:BRDCF_p905

8. Lipid-A 4'-Kinase (rxn27286_c), EC 2.7.1.130
   Lipid A disaccharide + ATP <=> ADP + H+ + Lipid IV(A)  (cytosol)
   Genes: net:Neut_2110

Genes: jte:ASJ30_08435, net:Neut_2110, jte:ASJ30_08430, jte:ASJ30_08440, rce:RC1_3612, bacc:BRDCF_p905